PHAs Metabolism in an organism or community that the file does not name
Subsystem of GCF_009874055.1 (pascalaldo/bigg_models_data), a genome-scale metabolic model of an organism or community that the file does not name. It holds 4 reactions.
The model file names no subsystems; reactions are grouped by the subsystem or pathway that their identifiers have in BiGG, VMH, KEGG or MetaCyc, so a group may be only a fragment of its pathway.

reaction | equation | compartment | EC | gene rule | PMID
R 3 Hydroxyacid Acyl CoA Synthetase  C101 | 3 Hydroxy 4Z decenic acid + ATP + CoA => 3 Hydroxy 4Z decenoyl CoA + AMP + Diphosphate | cytosol | - | - | -
3 hydroxyacyl Coa dehydratase   R  3 hydroxy  4Z  decenyl CoA | 3 Hydroxy 4Z decenoyl CoA <=> 2 trans 4 cis decadienoyl CoA + H2O | cytosol | - | - | -
3 hydroxyacyl Coa dehydratase   3R  3 hydroxydecanoyl CoA | (R)-Hydroxydecanoyl-CoA <=> Trans-Dec-2-enoyl-CoA + H2O | cytosol | - | - | -
R hydroxy acyl CoA thioesterase  C100 | (R)-Hydroxydecanoyl-CoA + H2O => 3 hydroxydecanoic acid + CoA + H+ | cytosol | - | - | -